Nitrogen metabolism in an organism or community that the file does not name
Subsystem of SRR9274765.asm1 (Gibbons-Lab/2021_microbiome_course_data), a genome-scale metabolic model of an organism or community that the file does not name. It holds 10 reactions and 9 genes.
The model file names no subsystems; reactions are grouped by the subsystem or pathway that their identifiers have in BiGG, VMH, KEGG or MetaCyc, so a group may be only a fragment of its pathway.

reaction | equation | compartment | EC | gene rule | PMID
AGMDA: Agmatine deaminase | Agmatine + H2O -> N-Carbamoylputrescine + Ammonium | cytosol | 3.5.3.12 | k141_5_16 | -
CBPAH: N-carbamoylputrescine amidohydrolase | N-Carbamoylputrescine + 2 H2O + H+ -> Bicarbonate + Ammonium + Putrescine | cytosol | - | k141_5_17 | -
ALLTN: Allantoinase | Allantoin + H2O -> Allantoate + H+ | cytosol | 3.5.2.5 | k141_160_10 | -
GLYCL_2: Glycine cleavage system, cytosol | CO2 + 5,10-Methylenetetrahydrofolate + NADH + Ammonium -> Glycine + NAD+ + 5,6,7,8-Tetrahydrofolate | cytosol | 1.4.4.2, 1.8.1.4, 2.1.2.10 | k141_163_9 | -
NHFRBO: NADH:flavorubredoxin oxidoreductase | H+ + NADH + 2 Nitric oxide -> H2O + Nitrous oxide + NAD+ | cytosol | 1.7.1.14 | k141_176_65 or (k141_117_25 and k141_176_65) | -
N2OR: Nitrous oxide reductase (nadh) | H+ + Nitrous oxide + NADH -> H2O + Nitrogen + NAD+ | cytosol | 1.7.99.6 | k141_153_128 | -
NTRIR2y: Nitrite Reductase (NADPH) | 5 H+ + 3 NADPH + Nitrite -> 2 H2O + 3 NADP+ + Ammonium | cytosol | 1.7.1.4 | k141_117_25 | -
UGLYCH: Ureidoglycolate hydrolase | H2O + 2 H+ + (-)-Ureidoglycolate -> CO2 + Glyoxylate + 2 Ammonium | cytosol | 3.5.1.116, 3.5.3.19 | - | -
GDH1: Glutamate dehydrogenase (NAD) | L-Glutamate + H2O + NAD+ <-> 2-Oxoglutarate + 2 H+ + NADH + Ammonia | cytosol | 1.4.1.2, 1.4.1.3, 1.4.1.4 | k141_32_17 | -
GLMS_syn: L-glutamate ferredoxin oxidoreductase | 2-Oxoglutarate + 2 Reduced ferredoxin + L-Glutamine + 2 H+ -> 2 Oxidized ferredoxin + 2 L-Glutamate | cytosol | 1.4.7.1 | k141_128_16 | -

Genes: k141_5_16, k141_160_10, k141_5_17, k141_32_17, k141_128_16, k141_163_9, k141_153_128, k141_176_65, k141_117_25